# Biosynthesis of secondary metabolites - Nitrosotalea devaniterrae (part 2 of 2)
KEGG pathway ndv01110
Organism: Nitrosotalea devaniterrae (Prokaryotes > Archaea > Nitrososphaerota > Nitrosotalea)
Genes are placed on KEGG's reference pathway by orthology. The organism may not use every step.

Further reactions
* L-Methionine <=> S-Adenosyl-L-methionine. Orthophosphate + Diphosphate + S-Adenosyl-L-methionine <=> ATP + L-Methionine + H2O (R00177, EC 2.5.1.6). Catalysed by S-adenosylmethionine synthetase: metK (NDEV_0115).
* 3-Methyl-2-oxobutanoic acid <=> 2-Dehydropantoate. 5,10-Methylenetetrahydrofolate + 3-Methyl-2-oxobutanoic acid + H2O <=> Tetrahydrofolate + 2-Dehydropantoate (R01226, EC 2.1.2.11). Catalysed by 3-methyl-2-oxobutanoate hydroxymethyltransferase: panB (NDEV_2029).
* Phenylpyruvate <=> L-Phenylalanine. L-Phenylalanine + 2-Oxoglutarate <=> Phenylpyruvate + L-Glutamate (R00694, EC 2.6.1.1, 2.6.1.9). Catalysed by aspartate aminotransferase: aspC2 (NDEV_0539); histidinol-phosphate aminotransferase: hisC.
* O-Acetyl-L-serine + Hydrogen sulfide <=> L-Cysteine. O-Acetyl-L-serine + Hydrogen sulfide <=> L-Cysteine + Acetate (R00897, EC 2.5.1.47). Catalysed by cysteine synthase: NDEV_0019.
* trans,trans-Farnesyl diphosphate <=> all-trans-Octaprenyl diphosphate. trans,trans-Farnesyl diphosphate + 5 Isopentenyl diphosphate <=> all-trans-Octaprenyl diphosphate + 5 Diphosphate (R09248, EC 2.5.1.90). Catalysed by octaprenyl-diphosphate synthase: NDEV_1819.
* Acetate <=> Acetyl-CoA. ATP + Acetate + CoA <=> AMP + Diphosphate + Acetyl-CoA (R00235, EC 6.2.1.1). Catalysed by acetyl-CoA synthetase: acsA (NDEV_0733).
* Malonyl-CoA <=> Dodecanoyl-[acyl-carrier protein]. Malonyl-CoA + Acetyl-CoA <=> Dodecanoyl-[acyl-carrier protein] (R11671). Catalysed by 3-oxoacyl-[acyl-carrier protein] reductase: NDEV_0204.
* L-Aspartate <=> Oxaloacetate. L-Aspartate + 2-Oxoglutarate <=> Oxaloacetate + L-Glutamate (R00355, EC 2.6.1.1). Catalysed by aspartate aminotransferase: aspC2.
* Oxaloacetate <=> Phosphoenolpyruvate. ATP + Oxaloacetate <=> ADP + Phosphoenolpyruvate + CO2 (R00341, EC 4.1.1.49). Catalysed by phosphoenolpyruvate carboxykinase (ATP): pckA (NDEV_0339).
* Glycerone phosphate <=> sn-Glycerol 1-phosphate. sn-Glycerol 1-phosphate + NAD+ <=> Glycerone phosphate + NADH + H+ (R05679, EC 1.1.1.261). Catalysed by glycerol-1-phosphate dehydrogenase [NAD(P)+]: egsA (NDEV_2036).
* sn-Glycerol 1-phosphate <=> 3-(O-Geranylgeranyl)-sn-glycerol 1-phosphate. Geranylgeranyl diphosphate + sn-Glycerol 1-phosphate <=> Diphosphate + 3-(O-Geranylgeranyl)-sn-glycerol 1-phosphate (R04158, EC 2.5.1.41). Catalysed by phosphoglycerol geranylgeranyltransferase: NDEV_0006.
* 3-(O-Geranylgeranyl)-sn-glycerol 1-phosphate <=> 2,3-Bis-(O-geranylgeranyl)-sn-glycerol 1-phosphate. Geranylgeranyl diphosphate + 3-(O-Geranylgeranyl)-sn-glycerol 1-phosphate <=> Diphosphate + 2,3-Bis-(O-geranylgeranyl)-sn-glycerol 1-phosphate (R04520, EC 2.5.1.42). Catalysed by geranylgeranylglycerol-phosphate geranylgeranyltransferase: NDEV_0648.
* 2,3-Bis-(O-geranylgeranyl)-sn-glycerol 1-phosphate <=> 2,3-Bis-(O-phytanyl)-sn-glycerol 1-phosphate. 2,3-Bis-(O-phytanyl)-sn-glycerol 1-phosphate + 8 NAD+ <=> 2,3-Bis-(O-geranylgeranyl)-sn-glycerol 1-phosphate + 8 NADH + 8 H+ (R10325, EC 1.3.1.101). Catalysed by digeranylgeranylglycerophospholipid reductase: NDEV_0107, NDEV_1206.
* 2,3-Bis-(O-geranylgeranyl)-sn-glycerol 1-phosphate <=> 2,3-Bis-(O-phytanyl)-sn-glycerol 1-phosphate. 2,3-Bis-(O-phytanyl)-sn-glycerol 1-phosphate + 8 NADP+ <=> 2,3-Bis-(O-geranylgeranyl)-sn-glycerol 1-phosphate + 8 NADPH + 8 H+ (R10326, EC 1.3.1.101). Catalysed by digeranylgeranylglycerophospholipid reductase: NDEV_0107, NDEV_1206.
* 2,3-Bis-(O-geranylgeranyl)-sn-glycerol 1-phosphate <=> 2,3-Bis-(O-phytanyl)-sn-glycerol 1-phosphate. 2,3-Bis-(O-phytanyl)-sn-glycerol 1-phosphate + Acceptor <=> 2,3-Bis-(O-geranylgeranyl)-sn-glycerol 1-phosphate + Reduced acceptor (R10331, EC 1.3.7.11). Catalysed by digeranylgeranylglycerophospholipid reductase: NDEV_0107, NDEV_1206.
* Glycerone phosphate <=> sn-Glycerol 1-phosphate. sn-Glycerol 1-phosphate + NADP+ <=> Glycerone phosphate + NADPH + H+ (R05680, EC 1.1.1.261). Catalysed by glycerol-1-phosphate dehydrogenase [NAD(P)+]: egsA.
* Pyruvate <=> Acetyl-CoA. 2 Reduced ferredoxin + Acetyl-CoA + CO2 + 2 H+ <=> 2 Oxidized ferredoxin + Pyruvate + CoA (R01196, EC 1.2.7.11). Catalysed by 2-oxoglutarate/2-oxoacid ferredoxin oxidoreductase subunit alpha: korA (NDEV_0366); 2-oxoglutarate/2-oxoacid ferredoxin oxidoreductase subunit beta: korB (NDEV_0367).
* 4-Coumarate <=> 4-Hydroxystyrene. 4-Coumarate <=> 4-Hydroxystyrene + CO2 (R02952, EC 4.1.1.102). Catalysed by flavin prenyltransferase: pad.
* L-Tyrosine <=> 3-(4-Hydroxyphenyl)pyruvate. L-Tyrosine + 2-Oxoglutarate <=> 3-(4-Hydroxyphenyl)pyruvate + L-Glutamate (R00734, EC 2.6.1.1, 2.6.1.9). Catalysed by aspartate aminotransferase: aspC2; histidinol-phosphate aminotransferase: hisC.
* 3-[(1-Carboxyvinyl)oxy]benzoate <=> 6-Amino-6-deoxyfutalosine. S-Adenosyl-L-methionine + 3-[(1-Carboxyvinyl)oxy]benzoate + H2O <=> 6-Amino-6-deoxyfutalosine + L-Methionine + HCO3- (R10667, EC 2.5.1.120). Catalysed by aminodeoxyfutalosine synthase: NDEV_1291.
* Dehypoxanthine futalosine <=> Cyclic dehypoxanthine futalosine. Dehypoxanthine futalosine + S-Adenosyl-L-methionine <=> Cyclic dehypoxanthine futalosine + 5'-Deoxyadenosine + L-Methionine (R08588, EC 1.21.98.1). Catalysed by cyclic dehypoxanthinyl futalosine synthase: NDEV_0555.
* Cyclic dehypoxanthine futalosine <=> 1,4-Dihydroxy-6-naphthoate. Cyclic dehypoxanthine futalosine <=> 1,4-Dihydroxy-6-naphthoate + Glycerone (R08589, EC 4.1.99.29). Catalysed by 5,8-dihydroxy-2-naphthoate synthase: NDEV_1288.
* (S)-2-Acetolactate <=> (R)-Acetoin. (S)-2-Acetolactate <=> (R)-Acetoin + CO2 (R02948, EC 4.1.1.5). Catalysed by acetolactate decarboxylase: alsD (NDEV_1077).
* 2-Oxoglutarate <=> Succinyl-CoA. 2 Reduced ferredoxin + Succinyl-CoA + CO2 + 2 H+ <=> 2 Oxidized ferredoxin + 2-Oxoglutarate + CoA (R01197, EC 1.2.7.11, 1.2.7.3). Catalysed by 2-oxoglutarate/2-oxoacid ferredoxin oxidoreductase subunit alpha: korA; 2-oxoglutarate/2-oxoacid ferredoxin oxidoreductase subunit beta: korB.
* Heme <=> Heme O. Heme + H2O + trans,trans-Farnesyl diphosphate <=> Heme O + Diphosphate (R07411, EC 2.5.1.141). Catalysed by heme o synthase: ctaB (NDEV_1210), ctaB (NDEV_1955).
* 3-Phospho-D-glycerate <=> 3-Phospho-D-glyceroyl phosphate. ATP + 3-Phospho-D-glycerate <=> ADP + 3-Phospho-D-glyceroyl phosphate (R01512, EC 2.7.2.3). Catalysed by phosphoglycerate kinase: pgk (NDEV_0454).
* 3-Phospho-D-glycerate <=> 3-Phosphonooxypyruvate. 3-Phospho-D-glycerate + NAD+ <=> 3-Phosphonooxypyruvate + NADH + H+ (R01513, EC 1.1.1.95). Catalysed by D-3-phosphoglycerate dehydrogenase / 2-oxoglutarate reductase: NDEV_1605.
* L-Serine <=> Pyruvate. L-Serine <=> Pyruvate + Ammonia (R00220, EC 4.3.1.19). Catalysed by threonine dehydratase: ilvA (NDEV_1086).
* L-Serine <=> O-Phospho-L-serine. O-Phospho-L-serine + H2O <=> L-Serine + Orthophosphate (R00582, EC 3.1.3.3). Catalysed by phosphoserine phosphatase: NDEV_0751.
* L-Homocysteine <=> L-Methionine. 5-Methyltetrahydrofolate + L-Homocysteine <=> Tetrahydrofolate + L-Methionine (R00946, EC 2.1.1.13). Catalysed by 5-methyltetrahydrofolate--homocysteine methyltransferase: NDEV_1613, NDEV_1614.
* 2-(2'-Methylthio)ethylmalic acid <=> 3-(2'-Methylthio)ethylmalic acid (R08620, EC 4.2.1.170). Catalysed by 3-isopropylmalate/(R)-2-methylmalate dehydratase large subunit: leuC.
* 2-Oxo-5-methylthiopentanoic acid <=> Homomethionine. 2-Oxo-5-methylthiopentanoic acid + L-Amino acid <=> Homomethionine + 2-Oxo acid (R08622, EC 2.6.1.-). Catalysed by branched-chain amino acid aminotransferase: ilvE.
* D-Glycerate <=> 2-Phospho-D-glycerate. D-Glycerate + ATP <=> 2-Phospho-D-glycerate + ADP (R08572, EC 2.7.1.165). Catalysed by glycerate 2-kinase: NDEV_0891.
* 2-Phospho-D-glycerate <=> Phosphoenolpyruvate. 2-Phospho-D-glycerate <=> Phosphoenolpyruvate + H2O (R00658, EC 4.2.1.11). Catalysed by enolase 1/2/3: eno (NDEV_0284).
* 2-Phospho-D-glycerate <=> 3-Phospho-D-glycerate (R01518, EC 5.4.2.11, 5.4.2.12). Catalysed by 2,3-bisphosphoglycerate-dependent phosphoglycerate mutase: gpmB (NDEV_0242); 2,3-bisphosphoglycerate-independent phosphoglycerate mutase: apmG (NDEV_0528).
* Ammonia <=> L-Glutamine. L-Glutamine + H2O <=> L-Glutamate + Ammonia (R00256, EC 3.5.1.2, 6.3.5.5). Catalysed by carbamoyl-phosphate synthase large subunit: carB, NDEV_1491; carbamoyl-phosphate synthase small subunit: carA; phosphoribosylformylglycinamidine synthase subunit PurQ / glutaminase: purQ (NDEV_0920).
* L-Proline <=> (S)-1-Pyrroline-5-carboxylate. L-Proline + Quinone <=> (S)-1-Pyrroline-5-carboxylate + Hydroquinone (R01253, EC 1.5.5.2). Catalysed by proline dehydrogenase: putB (NDEV_1223).
* ADP <=> ATP. ATP + NDP <=> ADP + Nucleoside triphosphate (R00331, EC 2.7.4.6). Catalysed by nucleoside-diphosphate kinase: ndk (NDEV_1870).
* 2-Polyprenyl-6-methoxy-1,4-benzoquinone <=> 2-Polyprenyl-3-methyl-6-methoxy-1,4-benzoquinone. 2-Polyprenyl-6-methoxy-1,4-benzoquinone + S-Adenosyl-L-methionine <=> 2-Polyprenyl-3-methyl-6-methoxy-1,4-benzoquinone + S-Adenosyl-L-homocysteine (R08774). Catalysed by demethylmenaquinone methyltransferase / 2-methoxy-6-polyprenyl-1,4-benzoquinol methylase: NDEV_1646.
* D-Fructose 1,6-bisphosphate <=> Glycerone phosphate + D-Glyceraldehyde 3-phosphate (R01068, EC 4.1.2.13). Catalysed by fructose 1,6-bisphosphate aldolase/phosphatase: fbp (NDEV_1055); fructose-bisphosphate aldolase / 2-amino-3,7-dideoxy-D-threo-hept-6-ulosonate synthase: aroA (NDEV_0554).
* D-Glyceraldehyde 3-phosphate <=> Glycerone phosphate (R01015, EC 5.3.1.1). Catalysed by triosephosphate isomerase (TIM): tpiA (NDEV_0827).
* D-Glyceraldehyde 3-phosphate <=> 3-Phospho-D-glyceroyl phosphate. D-Glyceraldehyde 3-phosphate + Orthophosphate + NAD+ <=> 3-Phospho-D-glyceroyl phosphate + NADH + H+ (R01061, EC 1.2.1.59). Catalysed by glyceraldehyde-3-phosphate dehydrogenase (NAD(P)+) (phosphorylating): gap (NDEV_1047).
* D-Glyceraldehyde 3-phosphate <=> 3-Phospho-D-glyceroyl phosphate. D-Glyceraldehyde 3-phosphate + Orthophosphate + NADP+ <=> 3-Phospho-D-glyceroyl phosphate + NADPH + H+ (R01063, EC 1.2.1.59). Catalysed by glyceraldehyde-3-phosphate dehydrogenase (NAD(P)+) (phosphorylating): gap.
* D-Glyceraldehyde 3-phosphate + D-Fructose 6-phosphate <=> D-Erythrose 4-phosphate + D-Xylulose 5-phosphate. D-Fructose 6-phosphate + D-Glyceraldehyde 3-phosphate <=> D-Erythrose 4-phosphate + D-Xylulose 5-phosphate (R01067, EC 2.2.1.1). Catalysed by transketolase: tkt (NDEV_1805), rpe (NDEV_1806).
* D-Glyceraldehyde 3-phosphate + Sedoheptulose 7-phosphate <=> D-Xylulose 5-phosphate + D-Ribose 5-phosphate. Sedoheptulose 7-phosphate + D-Glyceraldehyde 3-phosphate <=> D-Ribose 5-phosphate + D-Xylulose 5-phosphate (R01641, EC 2.2.1.1). Catalysed by transketolase: tkt, rpe.
* D-Ribose 5-phosphate <=> 5-Phospho-alpha-D-ribose 1-diphosphate. ATP + D-Ribose 5-phosphate <=> AMP + 5-Phospho-alpha-D-ribose 1-diphosphate (R01049, EC 2.7.6.1). Catalysed by ribose-phosphate pyrophosphokinase: prs (NDEV_0031).
* D-Ribose 5-phosphate <=> D-Ribulose 5-phosphate (R01056, EC 5.3.1.6). Catalysed by ribose 5-phosphate isomerase A: rpiA (NDEV_1897).
* D-Glyceraldehyde 3-phosphate + Sedoheptulose 7-phosphate <=> D-Erythrose 4-phosphate + D-Fructose 6-phosphate. Sedoheptulose 7-phosphate + D-Glyceraldehyde 3-phosphate <=> D-Erythrose 4-phosphate + D-Fructose 6-phosphate (R08575, EC 2.2.1.2). Catalysed by transaldolase: tal (NDEV_1804).
* D-Fructose 6-phosphate <=> D-Fructose 1,6-bisphosphate. D-Fructose 1,6-bisphosphate + H2O <=> D-Fructose 6-phosphate + Orthophosphate (R00762, EC 3.1.3.11). Catalysed by fructose 1,6-bisphosphate aldolase/phosphatase: fbp.
* L-Aspartate 4-semialdehyde + 6-Deoxy-5-ketofructose 1-phosphate <=> 2-Amino-3,7-dideoxy-D-threo-hept-6-ulosonic acid. L-Aspartate 4-semialdehyde + 6-Deoxy-5-ketofructose 1-phosphate <=> 2-Amino-3,7-dideoxy-D-threo-hept-6-ulosonic acid + Hydroxypyruvaldehyde phosphate (R08568, EC 2.2.1.10). Catalysed by fructose-bisphosphate aldolase / 2-amino-3,7-dideoxy-D-threo-hept-6-ulosonate synthase: aroA.
* 2-Amino-3,7-dideoxy-D-threo-hept-6-ulosonic acid <=> 3-Dehydroquinate. 2-Amino-3,7-dideoxy-D-threo-hept-6-ulosonic acid + H2O + NAD+ <=> 3-Dehydroquinate + Ammonia + NADH + H+ (R08569, EC 1.4.1.24). Catalysed by 3-dehydroquinate synthase II: aroB (NDEV_0553).
* Indole <=> L-Tryptophan. L-Serine + Indole <=> L-Tryptophan + H2O (R00674, EC 4.2.1.20). Catalysed by tryptophan synthase alpha chain: trpA; tryptophan synthase beta chain: trpB.
* L-Arginine <=> Agmatine. L-Arginine <=> Agmatine + CO2 (R00566, EC 4.1.1.19). Catalysed by arginine decarboxylase: pdaD (NDEV_1165).
* Agmatine <=> Putrescine. Agmatine + H2O <=> Putrescine + Urea (R01157, EC 3.5.3.11). Catalysed by agmatinase: speB (NDEV_0803), NDEV_1070.
* Prephenate <=> 3-(4-Hydroxyphenyl)pyruvate. Prephenate + NAD+ <=> 3-(4-Hydroxyphenyl)pyruvate + CO2 + NADH + H+ (R01728, EC 1.3.1.12). Catalysed by prephenate dehydrogenase: tyrA (NDEV_0538).
* Isocitrate <=> 2-Oxoglutarate. Isocitrate + NAD+ <=> 2-Oxoglutarate + CO2 + NADH + H+ (R00709, EC 1.1.1.41). Catalysed by isocitrate dehydrogenase (NAD+): icd (NDEV_1658).
* D-Glucose 1-phosphate <=> alpha-D-Glucose 6-phosphate (R00959, EC 5.4.2.2). Catalysed by phosphomannomutase / phosphoglucomutase: NDEV_1874.
* alpha-D-Glucose 6-phosphate <=> beta-D-Glucose 6-phosphate (R02739, EC 5.3.1.9). Catalysed by glucose/mannose-6-phosphate isomerase: NDEV_0131.
* alpha-D-Glucose 6-phosphate <=> beta-D-Fructose 6-phosphate (R02740, EC 5.3.1.9). Catalysed by glucose/mannose-6-phosphate isomerase: NDEV_0131.
* alpha-D-Glucose 6-phosphate <=> D-Fructose 6-phosphate (R13199, EC 5.3.1.9). Catalysed by glucose/mannose-6-phosphate isomerase: NDEV_0131.
* D-Glucose 1-phosphate <=> D-Glucose 6-phosphate (R08639, EC 5.4.2.2). Catalysed by phosphomannomutase / phosphoglucomutase: NDEV_1874.
* D-Glucose 6-phosphate <=> D-Fructose 6-phosphate (R00771, EC 5.3.1.9). Catalysed by glucose/mannose-6-phosphate isomerase: NDEV_0131.
* D-Glucose 6-phosphate <=> 1D-myo-Inositol 3-phosphate (R07324, EC 5.5.1.4). Catalysed by myo-inositol-1-phosphate synthase: NDEV_0759, ino (NDEV_1182).
* 1D-myo-Inositol 3-phosphate <=> myo-Inositol. 1D-myo-Inositol 3-phosphate + H2O <=> myo-Inositol + Orthophosphate (R01187, EC 3.1.3.25). Catalysed by myo-inositol-1(or 4)-monophosphatase: NDEV_1840.
* Succinate <=> Succinyl-CoA. ATP + Succinate + CoA <=> ADP + Orthophosphate + Succinyl-CoA (R00405, EC 6.2.1.5). Catalysed by succinyl-CoA synthetase alpha subunit: sucD (NDEV_0829); succinyl-CoA synthetase beta subunit: sucC (NDEV_0830).
* Succinate <=> Fumarate. Quinone + Succinate <=> Hydroquinone + Fumarate (R02164, EC 1.3.5.1). Catalysed by succinate dehydrogenase flavoprotein subunit: sdhA (NDEV_1847); succinate dehydrogenase iron-sulfur subunit: sdhB (NDEV_1844); succinate dehydrogenase cytochrome b subunit: sdhC (NDEV_1846); succinate dehydrogenase membrane anchor subunit: sdhD (NDEV_1845).
* L-Threonine <=> 2-Oxobutanoate. L-Threonine <=> 2-Oxobutanoate + Ammonia (R00996, EC 4.3.1.19). Catalysed by threonine dehydratase: ilvA.
* Aminofructose 6-phosphate <=> Iminoerythrose 4-phosphate. Aminofructose 6-phosphate + D-Ribose 5-phosphate <=> Iminoerythrose 4-phosphate + Sedoheptulose 7-phosphate (R06590, EC 2.2.1.1). Catalysed by transketolase: tkt, rpe.
* AMP <=> ADP. ATP + AMP <=> 2 ADP (R00127, EC 2.7.4.3). Catalysed by adenylate kinase: adkA (NDEV_0350); adenylate kinase: NDEV_0262.
* IMP <=> Xanthosine 5'-phosphate. IMP + NAD+ + H2O <=> Xanthosine 5'-phosphate + NADH + H+ (R01130, EC 1.1.1.205). Catalysed by IMP dehydrogenase: guaB (NDEV_1937).
* Sulfate <=> Adenylyl sulfate. ATP + Sulfate <=> Diphosphate + Adenylyl sulfate (R00529, EC 2.7.7.4). Catalysed by sulfate adenylyltransferase: sat (NDEV_0068).
* L-Asparagine <=> L-Aspartate. ATP + L-Aspartate + L-Glutamine + H2O <=> AMP + Diphosphate + L-Asparagine + L-Glutamate (R00578, EC 6.3.5.4). Catalysed by asparagine synthase (glutamine-hydrolysing): NDEV_0795, NDEV_1740.
* Ethanol <=> Acetaldehyde. Ethanol + NADP+ <=> Acetaldehyde + NADPH + H+ (R00746, EC 1.1.1.2). Catalysed by alcohol dehydrogenase (NADP+): yahK (NDEV_0718).
* Ethanol <=> Acetaldehyde. Ethanol + NAD+ <=> Acetaldehyde + NADH + H+ (R00754, EC 1.1.1.1). Catalysed by alcohol dehydrogenase, propanol-preferring: adh (NDEV_0270).
* 5-Phosphoribosylamine <=> 5-Phospho-alpha-D-ribose 1-diphosphate. 5-Phosphoribosylamine + Diphosphate + L-Glutamate <=> L-Glutamine + 5-Phospho-alpha-D-ribose 1-diphosphate + H2O (R01072, EC 2.4.2.14). Catalysed by amidophosphoribosyltransferase: NDEV_0922.
* L-Leucine <=> 4-Methyl-2-oxopentanoate. L-Leucine + 2-Oxoglutarate <=> 4-Methyl-2-oxopentanoate + L-Glutamate (R01090, EC 2.6.1.42). Catalysed by branched-chain amino acid aminotransferase: ilvE.
* 5-Phosphoribosylamine <=> 5'-Phosphoribosylglycinamide. ATP + 5-Phosphoribosylamine + Glycine <=> ADP + Orthophosphate + 5'-Phosphoribosylglycinamide (R04144, EC 6.3.4.13). Catalysed by phosphoribosylamine---glycine ligase: purD (NDEV_0849).
* 5'-Phosphoribosylglycinamide <=> 5'-Phosphoribosyl-N-formylglycinamide. 10-Formyltetrahydrofolate + 5'-Phosphoribosylglycinamide <=> Tetrahydrofolate + 5'-Phosphoribosyl-N-formylglycinamide (R04325, EC 2.1.2.2). Catalysed by phosphoribosylglycinamide formyltransferase 1: purN (NDEV_0867).
* 5'-Phosphoribosyl-N-formylglycinamide <=> 2-(Formamido)-N1-(5'-phosphoribosyl)acetamidine. ATP + 5'-Phosphoribosyl-N-formylglycinamide + L-Glutamine + H2O <=> ADP + Orthophosphate + 2-(Formamido)-N1-(5'-phosphoribosyl)acetamidine + L-Glutamate (R04463, EC 6.3.5.3). Catalysed by phosphoribosylformylglycinamidine synthase subunit PurS: NDEV_0917; phosphoribosylformylglycinamidine synthase subunit PurQ / glutaminase: purQ; phosphoribosylformylglycinamidine synthase subunit PurL: purL (NDEV_0921).
* 2-(Formamido)-N1-(5'-phosphoribosyl)acetamidine <=> Aminoimidazole ribotide. ATP + 2-(Formamido)-N1-(5'-phosphoribosyl)acetamidine <=> ADP + Orthophosphate + Aminoimidazole ribotide (R04208, EC 6.3.3.1). Catalysed by phosphoribosylformylglycinamidine cyclo-ligase: purM (NDEV_0666).
* Aminoimidazole ribotide <=> 5-Carboxyamino-1-(5-phospho-D-ribosyl)imidazole. ATP + Aminoimidazole ribotide + HCO3- <=> ADP + Orthophosphate + 5-Carboxyamino-1-(5-phospho-D-ribosyl)imidazole (R07404, EC 6.3.4.18). Catalysed by 5-(carboxyamino)imidazole ribonucleotide synthase: purK (NDEV_0961).
* 5-Carboxyamino-1-(5-phospho-D-ribosyl)imidazole <=> 1-(5-Phospho-D-ribosyl)-5-amino-4-imidazolecarboxylate (R07405, EC 5.4.99.18). Catalysed by 5-(carboxyamino)imidazole ribonucleotide mutase: purE (NDEV_0959).
* 1-(5-Phospho-D-ribosyl)-5-amino-4-imidazolecarboxylate <=> 1-(5'-Phosphoribosyl)-5-amino-4-(N-succinocarboxamide)-imidazole. ATP + 1-(5-Phospho-D-ribosyl)-5-amino-4-imidazolecarboxylate + L-Aspartate <=> ADP + Orthophosphate + 1-(5'-Phosphoribosyl)-5-amino-4-(N-succinocarboxamide)-imidazole (R04591, EC 6.3.2.6). Catalysed by phosphoribosylaminoimidazole-succinocarboxamide synthase: purC (NDEV_0924).
* 1-(5'-Phosphoribosyl)-5-amino-4-(N-succinocarboxamide)-imidazole <=> 1-(5'-Phosphoribosyl)-5-amino-4-imidazolecarboxamide. 1-(5'-Phosphoribosyl)-5-amino-4-(N-succinocarboxamide)-imidazole <=> Fumarate + 1-(5'-Phosphoribosyl)-5-amino-4-imidazolecarboxamide (R04559, EC 4.3.2.2). Catalysed by adenylosuccinate lyase: purB (NDEV_1739).
* 1-(5'-Phosphoribosyl)-5-amino-4-imidazolecarboxamide <=> 1-(5'-Phosphoribosyl)-5-formamido-4-imidazolecarboxamide. Formate + ATP + 1-(5'-Phosphoribosyl)-5-amino-4-imidazolecarboxamide <=> ADP + Orthophosphate + 1-(5'-Phosphoribosyl)-5-formamido-4-imidazolecarboxamide (R06975, EC 6.3.4.23). Catalysed by 5-formaminoimidazole-4-carboxamide-1-(beta)-D-ribofuranosyl 5'-monophosphate synthetase: purP (NDEV_1117), purP (NDEV_1244).
* 2-Octaprenyl-6-methoxy-1,4-benzoquinone <=> 2-Octaprenyl-3-methyl-6-methoxy-1,4-benzoquinone. 2-Octaprenyl-6-methoxy-1,4-benzoquinone + S-Adenosyl-L-methionine <=> 2-Octaprenyl-3-methyl-6-methoxy-1,4-benzoquinone + S-Adenosyl-L-homocysteine (R04990). Catalysed by demethylmenaquinone methyltransferase / 2-methoxy-6-polyprenyl-1,4-benzoquinol methylase: NDEV_1646.

Other genes on the map
* argB (NDEV_1625): Acetylglutamate/acetylaminoadipate kinase [K05828; EC 2.7.2.17, 2.7.2.19]
* argC (NDEV_1624): N-acetyl-gamma-glutamyl-phosphate/N-acetyl-gamma-aminoadipyl-phosphate reductase [K05829; EC 1.2.1.103, 1.2.1.106]
* argD (NDEV_1626): Acetylornithine aminotransferase [K05830; EC 2.6.1.118, 2.6.1.124]
* NDEV_1102: LOR/SDH bifunctional protein [K28013; EC 4.3.1.12]

Modules complete in this genome
* Valine/isoleucine biosynthesis, pyruvate => valine / 2-oxobutanoate => isoleucine (M00019)
* C10-C20 isoprenoid biosynthesis, bacteria (M00364)
* C10-C20 isoprenoid biosynthesis, archaea (M00365)
* Threonine biosynthesis, aspartate => homoserine => threonine (M00018)
* Leucine biosynthesis, 2-oxoisovalerate => 2-oxoisocaproate (M00432)
* C5 isoprenoid biosynthesis, mevalonate pathway, archaea (M00849)

Related pathways
* Glycolysis / Gluconeogenesis; Citrate cycle (TCA cycle); Pentose phosphate pathway; Ubiquinone and other terpenoid-quinone biosynthesis; Arginine biosynthesis; Purine metabolism; Alanine, aspartate and glutamate metabolism; Glycine, serine and threonine metabolism; Monobactam biosynthesis; Cysteine and methionine metabolism; Valine, leucine and isoleucine degradation; Valine, leucine and isoleucine biosynthesis; Lysine biosynthesis; Histidine metabolism; Phenylalanine, tyrosine and tryptophan biosynthesis; Novobiocin biosynthesis; Starch and sucrose metabolism; Streptomycin biosynthesis; Glycerophospholipid metabolism; Glyoxylate and dicarboxylate metabolism; Butanoate metabolism; Riboflavin metabolism; Pantothenate and CoA biosynthesis; Porphyrin metabolism; Terpenoid backbone biosynthesis
